Cardiolipin Biosynthesis CL(10:0/11:0/a-13:0/18:0) (SMP0176149, PW177841)

Organism: Homo sapiens
Category: Metabolic

Summary
Cardiolipin (CL) is an important component of the inner mitochondrial membrane where it constitutes about 20% of the total lipid composition. It is essential for the optimal function of numerous enzymes that are involved in mitochondrial energy metabolism (Wikipedia). Cardiolipin biosynthesis occurs mainly in the mitochondria, but there also exists an alternative synthesis route for CDP-diacylglycerol that takes place in the endoplasmic reticulum. This second route may supplement this pathway. All membrane-localized enzymes are coloured dark green in the image. First, dihydroxyacetone phosphate (or glycerone phosphate) from glycolysis is used by the cytosolic enzyme glycerol-3-phosphate dehydrogenase [NAD(+)] to synthesize sn-glycerol 3-phosphate. Second, the mitochondrial outer membrane enzyme glycerol-3-phosphate acyltransferase esterifies an acyl-group to the sn-1 position of sn-glycerol 3-phosphate to form 1-acyl-sn-glycerol 3-phosphate (lysophosphatidic acid or LPA). Third, the enzyme 1-acyl-sn-glycerol-3-phosphate acyltransferase converts LPA into phosphatidic acid (PA or 1,2-diacyl-sn-glycerol 3-phosphate) by esterifying an acyl-group to the sn-2 position of the glycerol backbone. PA is then transferred to the inner mitochondrial membrane to continue cardiolipin synthesis. Fourth, magnesium-dependent phosphatidate cytidylyltransferase catalyzes the conversion of PA into CDP-diacylglycerol. Fifth, CDP-diacylglycerol--glycerol-3-phosphate 3-phosphatidyltransferase synthesizes phosphatidylglycerophosphate (PGP). Sixth, phosphatidylglycerophosphatase and protein-tyrosine phosphatase dephosphorylates PGP to form phosphatidylglycerol (PG). Last, cardiolipin synthase catalyzes the synthesis of cardiolipin by transferring a phosphatidyl group from a second CDP-diacylglycerol to PG. It requires a divalent metal cation cofactor.

Proteins
Glycerol-3-phosphate dehydrogenase [NAD(+)], cytoplasmic (GPD1, P21695); 1-Acyl-sn-glycerol-3-phosphate acyltransferase epsilon (AGPAT5, Q9NUQ2); Phosphatidate cytidylyltransferase 2 (CDS2, O95674); CDP-diacylglycerol--glycerol-3-phosphate 3-phosphatidyltransferase, mitochondrial (PGS1, Q32NB8); Phosphatidylglycerophosphatase and protein-tyrosine phosphatase 1 (PTPMT1, Q8WUK0); Cardiolipin synthase (CRLS1, Q9UJA2); Glycerol-3-phosphate acyltransferase

Genes in the diagram
GPAM

Metabolites
Coenzyme A; Cytidine monophosphate; Cytidine triphosphate; Decanoyl-CoA; Dihydroxyacetone phosphate; Glycerol 3-phosphate; Hydrogen Ion; LysoPA(10:0/0:0); NAD; NADH; PG(16:0/16:0); Phosphate; Pyrophosphate; Undecanoyl-CoA; Water

Reactions among these elements
1. Dihydroxyacetone phosphate + NADH => Glycerol 3-phosphate + NAD; enzyme: Glycerol-3-phosphate dehydrogenase [NAD(+)], cytoplasmic (GPD1)
2. Decanoyl-CoA + Glycerol 3-phosphate => Coenzyme A + LysoPA(10:0/0:0); enzyme: Glycerol-3-phosphate acyltransferase (GPAM), glycerol-3-phosphate acyltransferase

References
PMID 16678169, PMID 21173190, PMID 22409430, PMID 16460752, PMID 24549054, PMID 7772607, PMID 14702039, PMID 17974005